Fatty acid metabolism - Xenorhabdus doucetiae
KEGG pathway xdo01212
Organism: Xenorhabdus doucetiae (Prokaryotes > Bacteria > Enterobacteria > Xenorhabdus)
Projected from a reference pathway through KEGG orthologs, so not all of it need apply to this organism.
Class: Pathway map

Fatty acid biosynthesis, elongation (module M00083, complete in this genome):
1. Acetyl-[acyl-carrier protein] + Malonyl-[acyl-carrier protein] => Acetoacetyl-[acp]. Acetyl-[acyl-carrier protein] + Malonyl-[acyl-carrier protein] <=> Acetoacetyl-[acp] + CO2 + Acyl-carrier protein (R04355, EC 2.3.1.179, 2.3.1.41). Catalysed by 3-oxoacyl-[acyl-carrier-protein] synthase I: fabB (XDD1_2640), XDD1_3472; 3-oxoacyl-[acyl-carrier-protein] synthase II: fabF (XDD1_2501), XDD1_3475.
2. Acetoacetyl-[acp] => (3R)-3-Hydroxybutanoyl-[acyl-carrier protein]. (3R)-3-Hydroxybutanoyl-[acyl-carrier protein] + NADP+ <=> Acetoacetyl-[acp] + NADPH + H+ (R04533, EC 1.1.1.100). Catalysed by 3-oxoacyl-[acyl-carrier protein] reductase: fabG (XDD1_2503), XDD1_2683, fabG (XDD1_2932), fabG (XDD1_3344), fabG (XDD1_3474).
3. (3R)-3-Hydroxybutanoyl-[acyl-carrier protein] => But-2-enoyl-[acyl-carrier protein]. (3R)-3-Hydroxybutanoyl-[acyl-carrier protein] <=> But-2-enoyl-[acyl-carrier protein] + H2O (R04428, EC 4.2.1.59). Catalysed by 3-hydroxyacyl-[acyl-carrier protein] dehydratase / trans-2-decenoyl-[acyl-carrier protein] isomerase: fabA (XDD1_1604); 3-hydroxyacyl-[acyl-carrier-protein] dehydratase: fabZ (XDD1_3295).
4. But-2-enoyl-[acyl-carrier protein] => Butyryl-[acp]. Butyryl-[acp] + NAD+ <=> But-2-enoyl-[acyl-carrier protein] + NADH + H+ (R04429, EC 1.3.1.9). Catalysed by enoyl-[acyl-carrier protein] reductase I: fabI (XDD1_1869). Alternatively: Butyryl-[acp] + NADP+ <=> But-2-enoyl-[acyl-carrier protein] + NADPH + H+ (R04430, EC 1.3.1.10). Catalysed by enoyl-[acyl-carrier protein] reductase I: fabI.
5. Butyryl-[acp] + Malonyl-[acyl-carrier protein] => 3-Oxohexanoyl-[acp]. Butyryl-[acp] + Malonyl-[acyl-carrier protein] <=> 3-Oxohexanoyl-[acp] + CO2 + Acyl-carrier protein (R04952, EC 2.3.1.179, 2.3.1.41). Catalysed by 3-oxoacyl-[acyl-carrier-protein] synthase I: fabB, XDD1_3472; 3-oxoacyl-[acyl-carrier-protein] synthase II: fabF, XDD1_3475.
6. 3-Oxohexanoyl-[acp] => (3R)-3-Hydroxyhexanoyl-[acyl-carrier protein]. (3R)-3-Hydroxyhexanoyl-[acyl-carrier protein] + NADP+ <=> 3-Oxohexanoyl-[acp] + NADPH + H+ (R04953, EC 1.1.1.100). Catalysed by 3-oxoacyl-[acyl-carrier protein] reductase: fabG, XDD1_2683.
7. (3R)-3-Hydroxyhexanoyl-[acyl-carrier protein] => trans-Hex-2-enoyl-[acp]. (3R)-3-Hydroxyhexanoyl-[acyl-carrier protein] <=> trans-Hex-2-enoyl-[acp] + H2O (R04954, EC 4.2.1.59). Catalysed by 3-hydroxyacyl-[acyl-carrier protein] dehydratase / trans-2-decenoyl-[acyl-carrier protein] isomerase: fabA; 3-hydroxyacyl-[acyl-carrier-protein] dehydratase: fabZ.
8. trans-Hex-2-enoyl-[acp] => Hexanoyl-[acp]. Hexanoyl-[acp] + NAD+ <=> trans-Hex-2-enoyl-[acp] + NADH + H+ (R04955, EC 1.3.1.9). Catalysed by enoyl-[acyl-carrier protein] reductase I: fabI. Alternatively: Hexanoyl-[acp] + NADP+ <=> trans-Hex-2-enoyl-[acp] + NADPH + H+ (R04956, EC 1.3.1.10). Catalysed by enoyl-[acyl-carrier protein] reductase I: fabI.
9. Hexanoyl-[acp] + Malonyl-[acyl-carrier protein] => 3-Oxooctanoyl-[acp]. Hexanoyl-[acp] + Malonyl-[acyl-carrier protein] <=> 3-Oxooctanoyl-[acp] + CO2 + Acyl-carrier protein (R04957, EC 2.3.1.179, 2.3.1.41). Catalysed by 3-oxoacyl-[acyl-carrier-protein] synthase I: fabB, XDD1_3472; 3-oxoacyl-[acyl-carrier-protein] synthase II: fabF, XDD1_3475.
10. 3-Oxooctanoyl-[acp] => (3R)-3-Hydroxyoctanoyl-[acyl-carrier protein]. (3R)-3-Hydroxyoctanoyl-[acyl-carrier protein] + NADP+ <=> 3-Oxooctanoyl-[acp] + NADPH + H+ (R04536, EC 1.1.1.100). Catalysed by 3-oxoacyl-[acyl-carrier protein] reductase: fabG, XDD1_2683.
11. (3R)-3-Hydroxyoctanoyl-[acyl-carrier protein] => trans-Oct-2-enoyl-[acp]. (3R)-3-Hydroxyoctanoyl-[acyl-carrier protein] <=> trans-Oct-2-enoyl-[acp] + H2O (R04537, EC 4.2.1.59). Catalysed by 3-hydroxyacyl-[acyl-carrier protein] dehydratase / trans-2-decenoyl-[acyl-carrier protein] isomerase: fabA; 3-hydroxyacyl-[acyl-carrier-protein] dehydratase: fabZ.
12. trans-Oct-2-enoyl-[acp] => Octanoyl-[acp]. Octanoyl-[acp] + NAD+ <=> trans-Oct-2-enoyl-[acp] + NADH + H+ (R04958, EC 1.3.1.9). Catalysed by enoyl-[acyl-carrier protein] reductase I: fabI. Alternatively: Octanoyl-[acp] + NADP+ <=> trans-Oct-2-enoyl-[acp] + NADPH + H+ (R04959, EC 1.3.1.10). Catalysed by enoyl-[acyl-carrier protein] reductase I: fabI.
13. Octanoyl-[acp] + Malonyl-[acyl-carrier protein] => 3-Oxodecanoyl-[acp]. Octanoyl-[acp] + Malonyl-[acyl-carrier protein] <=> 3-Oxodecanoyl-[acp] + CO2 + Acyl-carrier protein (R04960, EC 2.3.1.179, 2.3.1.41). Catalysed by 3-oxoacyl-[acyl-carrier-protein] synthase I: fabB, XDD1_3472; 3-oxoacyl-[acyl-carrier-protein] synthase II: fabF, XDD1_3475.
14. 3-Oxodecanoyl-[acp] => (3R)-3-Hydroxydecanoyl-[acyl-carrier protein]. (3R)-3-Hydroxydecanoyl-[acyl-carrier protein] + NADP+ <=> 3-Oxodecanoyl-[acp] + NADPH (R04534, EC 1.1.1.100). Catalysed by 3-oxoacyl-[acyl-carrier protein] reductase: fabG, XDD1_2683.
15. (3R)-3-Hydroxydecanoyl-[acyl-carrier protein] => trans-Dec-2-enoyl-[acp]. (3R)-3-Hydroxydecanoyl-[acyl-carrier protein] <=> trans-Dec-2-enoyl-[acp] + H2O (R04535, EC 4.2.1.59). Catalysed by 3-hydroxyacyl-[acyl-carrier protein] dehydratase / trans-2-decenoyl-[acyl-carrier protein] isomerase: fabA; 3-hydroxyacyl-[acyl-carrier-protein] dehydratase: fabZ.
16. trans-Dec-2-enoyl-[acp] => Decanoyl-[acp]. Decanoyl-[acp] + NAD+ <=> trans-Dec-2-enoyl-[acp] + NADH + H+ (R04961, EC 1.3.1.9). Catalysed by enoyl-[acyl-carrier protein] reductase I: fabI. Alternatively: Decanoyl-[acp] + NADP+ <=> trans-Dec-2-enoyl-[acp] + NADPH + H+ (R04962, EC 1.3.1.10). Catalysed by enoyl-[acyl-carrier protein] reductase I: fabI.
17. Decanoyl-[acp] + Malonyl-[acyl-carrier protein] => 3-Oxododecanoyl-[acp]. Decanoyl-[acp] + Malonyl-[acyl-carrier protein] <=> 3-Oxododecanoyl-[acp] + CO2 + Acyl-carrier protein (R04963, EC 2.3.1.179, 2.3.1.41). Catalysed by 3-oxoacyl-[acyl-carrier-protein] synthase I: fabB, XDD1_3472; 3-oxoacyl-[acyl-carrier-protein] synthase II: fabF, XDD1_3475.
18. 3-Oxododecanoyl-[acp] => (3R)-3-Hydroxydodecanoyl-[acyl-carrier protein]. (3R)-3-Hydroxydodecanoyl-[acyl-carrier protein] + NADP+ <=> 3-Oxododecanoyl-[acp] + NADPH + H+ (R04964, EC 1.1.1.100). Catalysed by 3-oxoacyl-[acyl-carrier protein] reductase: fabG, XDD1_2683.
19. (3R)-3-Hydroxydodecanoyl-[acyl-carrier protein] => trans-Dodec-2-enoyl-[acp]. (3R)-3-Hydroxydodecanoyl-[acyl-carrier protein] <=> trans-Dodec-2-enoyl-[acp] + H2O (R04965, EC 4.2.1.59). Catalysed by 3-hydroxyacyl-[acyl-carrier protein] dehydratase / trans-2-decenoyl-[acyl-carrier protein] isomerase: fabA; 3-hydroxyacyl-[acyl-carrier-protein] dehydratase: fabZ.
20. trans-Dodec-2-enoyl-[acp] => Dodecanoyl-[acyl-carrier protein]. Dodecanoyl-[acyl-carrier protein] + NAD+ <=> trans-Dodec-2-enoyl-[acp] + NADH + H+ (R04724, EC 1.3.1.9). Catalysed by enoyl-[acyl-carrier protein] reductase I: fabI. Alternatively: Dodecanoyl-[acyl-carrier protein] + NADP+ <=> trans-Dodec-2-enoyl-[acp] + NADPH + H+ (R04725, EC 1.3.1.10). Catalysed by enoyl-[acyl-carrier protein] reductase I: fabI.
21. Dodecanoyl-[acyl-carrier protein] + Malonyl-[acyl-carrier protein] => 3-Oxotetradecanoyl-[acp]. Dodecanoyl-[acyl-carrier protein] + Malonyl-[acyl-carrier protein] <=> 3-Oxotetradecanoyl-[acp] + CO2 + Acyl-carrier protein (R04726, EC 2.3.1.179, 2.3.1.41). Catalysed by 3-oxoacyl-[acyl-carrier-protein] synthase I: fabB, XDD1_3472; 3-oxoacyl-[acyl-carrier-protein] synthase II: fabF, XDD1_3475.
22. 3-Oxotetradecanoyl-[acp] => (3R)-3-Hydroxytetradecanoyl-[acyl-carrier protein]. (3R)-3-Hydroxytetradecanoyl-[acyl-carrier protein] + NADP+ <=> 3-Oxotetradecanoyl-[acp] + NADPH + H+ (R04566, EC 1.1.1.100). Catalysed by 3-oxoacyl-[acyl-carrier protein] reductase: fabG, XDD1_2683.
23. (3R)-3-Hydroxytetradecanoyl-[acyl-carrier protein] => trans-Tetradec-2-enoyl-[acp]. (3R)-3-Hydroxytetradecanoyl-[acyl-carrier protein] <=> trans-Tetradec-2-enoyl-[acp] + H2O (R04568, EC 4.2.1.59). Catalysed by 3-hydroxyacyl-[acyl-carrier protein] dehydratase / trans-2-decenoyl-[acyl-carrier protein] isomerase: fabA; 3-hydroxyacyl-[acyl-carrier-protein] dehydratase: fabZ.
24. trans-Tetradec-2-enoyl-[acp] => Tetradecanoyl-[acp]. Tetradecanoyl-[acp] + NAD+ <=> trans-Tetradec-2-enoyl-[acp] + NADH + H+ (R04966, EC 1.3.1.9). Catalysed by enoyl-[acyl-carrier protein] reductase I: fabI. Alternatively: Tetradecanoyl-[acp] + NADP+ <=> trans-Tetradec-2-enoyl-[acp] + NADPH + H+ (R04967, EC 1.3.1.10). Catalysed by enoyl-[acyl-carrier protein] reductase I: fabI.
25. Tetradecanoyl-[acp] + Malonyl-[acyl-carrier protein] => 3-Oxohexadecanoyl-[acp]. Tetradecanoyl-[acp] + Malonyl-[acyl-carrier protein] <=> 3-Oxohexadecanoyl-[acp] + CO2 + Acyl-carrier protein (R04968, EC 2.3.1.179, 2.3.1.41). Catalysed by 3-oxoacyl-[acyl-carrier-protein] synthase I: fabB, XDD1_3472; 3-oxoacyl-[acyl-carrier-protein] synthase II: fabF, XDD1_3475.
26. 3-Oxohexadecanoyl-[acp] => (3R)-3-Hydroxypalmitoyl-[acyl-carrier protein]. (3R)-3-Hydroxypalmitoyl-[acyl-carrier protein] + NADP+ <=> 3-Oxohexadecanoyl-[acp] + NADPH + H+ (R04543, EC 1.1.1.100). Catalysed by 3-oxoacyl-[acyl-carrier protein] reductase: fabG, XDD1_2683.
27. (3R)-3-Hydroxypalmitoyl-[acyl-carrier protein] => trans-Hexadec-2-enoyl-[acp]. (3R)-3-Hydroxypalmitoyl-[acyl-carrier protein] <=> trans-Hexadec-2-enoyl-[acp] + H2O (R04544, EC 4.2.1.59). Catalysed by 3-hydroxyacyl-[acyl-carrier protein] dehydratase / trans-2-decenoyl-[acyl-carrier protein] isomerase: fabA; 3-hydroxyacyl-[acyl-carrier-protein] dehydratase: fabZ.
28. trans-Hexadec-2-enoyl-[acp] => Hexadecanoyl-[acp]. Hexadecanoyl-[acp] + NAD+ <=> trans-Hexadec-2-enoyl-[acp] + NADH + H+ (R04969, EC 1.3.1.9). Catalysed by enoyl-[acyl-carrier protein] reductase I: fabI. Alternatively: Hexadecanoyl-[acp] + NADP+ <=> trans-Hexadec-2-enoyl-[acp] + NADPH + H+ (R04970, EC 1.3.1.10). Catalysed by enoyl-[acyl-carrier protein] reductase I: fabI.

beta-Oxidation (module M00087, complete in this genome):
1. Palmitoyl-CoA => trans-Hexadec-2-enoyl-CoA. Palmitoyl-CoA + FAD <=> trans-Hexadec-2-enoyl-CoA + FADH2 (R01279, EC 1.3.99.-). Catalysed by acyl-CoA dehydrogenase: fadE (XDD1_1166).
2. trans-Hexadec-2-enoyl-CoA <=> (S)-3-Hydroxyhexadecanoyl-CoA. (S)-3-Hydroxyhexadecanoyl-CoA <=> trans-Hexadec-2-enoyl-CoA + H2O (R04738, EC 4.2.1.17). Catalysed by enoyl-CoA hydratase: paaF (XDD1_3923); 3-hydroxyacyl-CoA dehydrogenase / enoyl-CoA hydratase / 3-hydroxybutyryl-CoA epimerase: fadJ (XDD1_2622); 3-hydroxyacyl-CoA dehydrogenase / enoyl-CoA hydratase / 3-hydroxybutyryl-CoA epimerase / enoyl-CoA isomerase: fadB (XDD1_3188).
3. (S)-3-Hydroxyhexadecanoyl-CoA <=> 3-Oxopalmitoyl-CoA. (S)-3-Hydroxyhexadecanoyl-CoA + NAD+ <=> 3-Oxopalmitoyl-CoA + NADH + H+ (R04737, EC 1.1.1.35). Catalysed by 3-hydroxyacyl-CoA dehydrogenase / enoyl-CoA hydratase / 3-hydroxybutyryl-CoA epimerase: fadJ; 3-hydroxyacyl-CoA dehydrogenase / enoyl-CoA hydratase / 3-hydroxybutyryl-CoA epimerase / enoyl-CoA isomerase: fadB.
4. 3-Oxopalmitoyl-CoA <=> Tetradecanoyl-CoA + Acetyl-CoA. Tetradecanoyl-CoA + Acetyl-CoA <=> CoA + 3-Oxopalmitoyl-CoA (R03991, EC 2.3.1.16). Catalysed by acetyl-CoA acyltransferase: fadI (XDD1_2621), fadA (XDD1_3189).
5. Tetradecanoyl-CoA => trans-Tetradec-2-enoyl-CoA. Tetradecanoyl-CoA + FAD <=> trans-Tetradec-2-enoyl-CoA + FADH2 (R03990, EC 1.3.99.-). Catalysed by acyl-CoA dehydrogenase: fadE.
6. trans-Tetradec-2-enoyl-CoA <=> (S)-3-Hydroxytetradecanoyl-CoA. (S)-3-Hydroxytetradecanoyl-CoA <=> trans-Tetradec-2-enoyl-CoA + H2O (R04740, EC 4.2.1.17). Catalysed by enoyl-CoA hydratase: paaF; 3-hydroxyacyl-CoA dehydrogenase / enoyl-CoA hydratase / 3-hydroxybutyryl-CoA epimerase: fadJ; 3-hydroxyacyl-CoA dehydrogenase / enoyl-CoA hydratase / 3-hydroxybutyryl-CoA epimerase / enoyl-CoA isomerase: fadB.
7. (S)-3-Hydroxytetradecanoyl-CoA <=> 3-Oxotetradecanoyl-CoA. (S)-3-Hydroxytetradecanoyl-CoA + NAD+ <=> 3-Oxotetradecanoyl-CoA + NADH (R04739, EC 1.1.1.35). Catalysed by 3-hydroxyacyl-CoA dehydrogenase / enoyl-CoA hydratase / 3-hydroxybutyryl-CoA epimerase: fadJ; 3-hydroxyacyl-CoA dehydrogenase / enoyl-CoA hydratase / 3-hydroxybutyryl-CoA epimerase / enoyl-CoA isomerase: fadB.
8. 3-Oxotetradecanoyl-CoA <=> Lauroyl-CoA + Acetyl-CoA. Lauroyl-CoA + Acetyl-CoA <=> CoA + 3-Oxotetradecanoyl-CoA (R03858, EC 2.3.1.16). Catalysed by acetyl-CoA acyltransferase: fadI, fadA.
9. Lauroyl-CoA => 2-trans-Dodecenoyl-CoA. Lauroyl-CoA + FAD <=> 2-trans-Dodecenoyl-CoA + FADH2 (R03857, EC 1.3.99.-). Catalysed by acyl-CoA dehydrogenase: fadE.
10. 2-trans-Dodecenoyl-CoA <=> (S)-3-Hydroxydodecanoyl-CoA. (S)-3-Hydroxydodecanoyl-CoA <=> 2-trans-Dodecenoyl-CoA + H2O (R04170, EC 4.2.1.17). Catalysed by enoyl-CoA hydratase: paaF; 3-hydroxyacyl-CoA dehydrogenase / enoyl-CoA hydratase / 3-hydroxybutyryl-CoA epimerase: fadJ; 3-hydroxyacyl-CoA dehydrogenase / enoyl-CoA hydratase / 3-hydroxybutyryl-CoA epimerase / enoyl-CoA isomerase: fadB.
11. (S)-3-Hydroxydodecanoyl-CoA <=> 3-Oxododecanoyl-CoA. (S)-3-Hydroxydodecanoyl-CoA + NAD+ <=> 3-Oxododecanoyl-CoA + NADH + H+ (R04741, EC 1.1.1.35). Catalysed by 3-hydroxyacyl-CoA dehydrogenase / enoyl-CoA hydratase / 3-hydroxybutyryl-CoA epimerase: fadJ; 3-hydroxyacyl-CoA dehydrogenase / enoyl-CoA hydratase / 3-hydroxybutyryl-CoA epimerase / enoyl-CoA isomerase: fadB.
12. 3-Oxododecanoyl-CoA <=> Decanoyl-CoA + Acetyl-CoA. Decanoyl-CoA + Acetyl-CoA <=> CoA + 3-Oxododecanoyl-CoA (R04742, EC 2.3.1.16). Catalysed by acetyl-CoA acyltransferase: fadI, fadA.
13. Decanoyl-CoA => trans-Dec-2-enoyl-CoA. Decanoyl-CoA + FAD <=> trans-Dec-2-enoyl-CoA + FADH2 (R04754, EC 1.3.99.-). Catalysed by acyl-CoA dehydrogenase: fadE.
14. trans-Dec-2-enoyl-CoA <=> (S)-Hydroxydecanoyl-CoA. (S)-Hydroxydecanoyl-CoA <=> trans-Dec-2-enoyl-CoA + H2O (R04744, EC 4.2.1.17). Catalysed by enoyl-CoA hydratase: paaF; 3-hydroxyacyl-CoA dehydrogenase / enoyl-CoA hydratase / 3-hydroxybutyryl-CoA epimerase: fadJ; 3-hydroxyacyl-CoA dehydrogenase / enoyl-CoA hydratase / 3-hydroxybutyryl-CoA epimerase / enoyl-CoA isomerase: fadB.
15. (S)-Hydroxydecanoyl-CoA <=> 3-Oxodecanoyl-CoA. Reaction R04743. No gene is listed for this step.
16. 3-Oxodecanoyl-CoA <=> Octanoyl-CoA + Acetyl-CoA. Octanoyl-CoA + Acetyl-CoA <=> CoA + 3-Oxodecanoyl-CoA (R03778, EC 2.3.1.16). Catalysed by acetyl-CoA acyltransferase: fadI, fadA.
17. Octanoyl-CoA => trans-Oct-2-enoyl-CoA. Octanoyl-CoA + FAD <=> trans-Oct-2-enoyl-CoA + FADH2 (R03777, EC 1.3.99.-). Catalysed by acyl-CoA dehydrogenase: fadE.
18. trans-Oct-2-enoyl-CoA <=> (S)-3-Hydroxyoctanoyl-CoA. (S)-3-Hydroxyoctanoyl-CoA <=> trans-Oct-2-enoyl-CoA + H2O (R04746, EC 4.2.1.17). Catalysed by enoyl-CoA hydratase: paaF; 3-hydroxyacyl-CoA dehydrogenase / enoyl-CoA hydratase / 3-hydroxybutyryl-CoA epimerase: fadJ; 3-hydroxyacyl-CoA dehydrogenase / enoyl-CoA hydratase / 3-hydroxybutyryl-CoA epimerase / enoyl-CoA isomerase: fadB.
19. (S)-3-Hydroxyoctanoyl-CoA <=> 3-Oxooctanoyl-CoA. (S)-3-Hydroxyoctanoyl-CoA + NAD+ <=> 3-Oxooctanoyl-CoA + NADH + H+ (R04745, EC 1.1.1.35). Catalysed by 3-hydroxyacyl-CoA dehydrogenase / enoyl-CoA hydratase / 3-hydroxybutyryl-CoA epimerase: fadJ; 3-hydroxyacyl-CoA dehydrogenase / enoyl-CoA hydratase / 3-hydroxybutyryl-CoA epimerase / enoyl-CoA isomerase: fadB.
20. 3-Oxooctanoyl-CoA <=> Hexanoyl-CoA + Acetyl-CoA. Hexanoyl-CoA + Acetyl-CoA <=> CoA + 3-Oxooctanoyl-CoA (R04747, EC 2.3.1.16). Catalysed by acetyl-CoA acyltransferase: fadI, fadA.
21. Hexanoyl-CoA => trans-Hex-2-enoyl-CoA. Hexanoyl-CoA + FAD <=> trans-Hex-2-enoyl-CoA + FADH2 (R04751, EC 1.3.99.-). Catalysed by acyl-CoA dehydrogenase: fadE.
22. trans-Hex-2-enoyl-CoA <=> (S)-Hydroxyhexanoyl-CoA. (S)-Hydroxyhexanoyl-CoA <=> trans-Hex-2-enoyl-CoA + H2O (R04749, EC 4.2.1.17). Catalysed by enoyl-CoA hydratase: paaF; 3-hydroxyacyl-CoA dehydrogenase / enoyl-CoA hydratase / 3-hydroxybutyryl-CoA epimerase: fadJ; 3-hydroxyacyl-CoA dehydrogenase / enoyl-CoA hydratase / 3-hydroxybutyryl-CoA epimerase / enoyl-CoA isomerase: fadB.
23. (S)-Hydroxyhexanoyl-CoA <=> 3-Oxohexanoyl-CoA. (S)-Hydroxyhexanoyl-CoA + NAD+ <=> 3-Oxohexanoyl-CoA + NADH + H+ (R04748, EC 1.1.1.35). Catalysed by 3-hydroxyacyl-CoA dehydrogenase / enoyl-CoA hydratase / 3-hydroxybutyryl-CoA epimerase: fadJ; 3-hydroxyacyl-CoA dehydrogenase / enoyl-CoA hydratase / 3-hydroxybutyryl-CoA epimerase / enoyl-CoA isomerase: fadB.
24. 3-Oxohexanoyl-CoA <=> Butanoyl-CoA + Acetyl-CoA. Acetyl-CoA + Butanoyl-CoA <=> CoA + 3-Oxohexanoyl-CoA (R01177, EC 2.3.1.16). Catalysed by acetyl-CoA acyltransferase: fadI, fadA.
25. Butanoyl-CoA <=> Crotonoyl-CoA. Butanoyl-CoA + FAD <=> FADH2 + Crotonoyl-CoA (R01175, EC 1.3.99.-). Catalysed by acyl-CoA dehydrogenase: fadE.
26. Crotonoyl-CoA <=> (S)-3-Hydroxybutanoyl-CoA. (S)-3-Hydroxybutanoyl-CoA <=> Crotonoyl-CoA + H2O (R03026, EC 4.2.1.17). Catalysed by enoyl-CoA hydratase: paaF; 3-hydroxyacyl-CoA dehydrogenase / enoyl-CoA hydratase / 3-hydroxybutyryl-CoA epimerase: fadJ; 3-hydroxyacyl-CoA dehydrogenase / enoyl-CoA hydratase / 3-hydroxybutyryl-CoA epimerase / enoyl-CoA isomerase: fadB.
27. (S)-3-Hydroxybutanoyl-CoA <=> Acetoacetyl-CoA. (S)-3-Hydroxybutanoyl-CoA + NAD+ <=> Acetoacetyl-CoA + NADH + H+ (R01975, EC 1.1.1.35). Catalysed by 3-hydroxyacyl-CoA dehydrogenase / enoyl-CoA hydratase / 3-hydroxybutyryl-CoA epimerase: fadJ; 3-hydroxyacyl-CoA dehydrogenase / enoyl-CoA hydratase / 3-hydroxybutyryl-CoA epimerase / enoyl-CoA isomerase: fadB.
28. Acetoacetyl-CoA <=> Acetyl-CoA. 2 Acetyl-CoA <=> CoA + Acetoacetyl-CoA (R00238, EC 2.3.1.16). Catalysed by acetyl-CoA acyltransferase: fadI, fadA.

Fatty acid biosynthesis, initiation (module M00082, complete in this genome):
1. Acetyl-CoA => Malonyl-CoA. ATP + Acetyl-CoA + HCO3- <=> ADP + Orthophosphate + Malonyl-CoA (R00742, EC 6.4.1.2). Catalysed by acetyl-CoA carboxylase, biotin carboxylase subunit: accC (XDD1_3558); acetyl-CoA carboxylase carboxyl transferase subunit alpha: accA (XDD1_3290); acetyl-CoA carboxylase carboxyl transferase subunit beta: accD (XDD1_2653); acetyl-CoA carboxylase biotin carboxyl carrier protein: accB (XDD1_3557); acetyl-CoA/propionyl-CoA/long-chain acyl-CoA carboxylase, biotin carboxylase, biotin carboxyl carrier protein: bccA (XDD1_3596).
2. Malonyl-CoA => Malonyl-[acyl-carrier protein]. Malonyl-CoA + Acyl-carrier protein <=> CoA + Malonyl-[acyl-carrier protein] (R01626, EC 2.3.1.39). Catalysed by [acyl-carrier-protein] S-malonyltransferase: fabD (XDD1_2504), XDD1_2717.
3. From the substrate of step 1: Acetyl-CoA => Acetyl-[acyl-carrier protein]. Reaction R01624. No gene is listed for this step.
4. Acetyl-[acyl-carrier protein] + Malonyl-[acyl-carrier protein] => Acetoacetyl-[acp]. Reaction R04355 (fabB, XDD1_3472, fabF, XDD1_3475), as in step 1 of module M00083.
Alternative to steps 3-4: Acetyl-CoA + Malonyl-[acyl-carrier protein] => Acetoacetyl-[acp]. Acetyl-CoA + Malonyl-[acyl-carrier protein] <=> Acetoacetyl-[acp] + CoA + CO2 (R10707, EC 2.3.1.180). Catalysed by 3-oxoacyl-[acyl-carrier-protein] synthase III: XDD1_0688, fabH (XDD1_2505), XDD1_2680.

Further reactions:
Hexadecanoic acid => Palmitoyl-CoA. ATP + Hexadecanoic acid + CoA <=> AMP + Palmitoyl-CoA + Diphosphate (R01280, EC 6.2.1.3). Catalysed by long-chain-fatty-acid---CoA ligase: fadD (XDD1_2084), XDD1_3031.
Hexadecanoyl-[acp] => 3-Oxostearoyl-[acp]. Hexadecanoyl-[acp] + Malonyl-[acyl-carrier protein] <=> 3-Oxostearoyl-[acp] + Acyl-carrier protein + CO2 (R07762, EC 2.3.1.179, 2.3.1.41). Catalysed by 3-oxoacyl-[acyl-carrier-protein] synthase I: fabB, XDD1_3472; 3-oxoacyl-[acyl-carrier-protein] synthase II: fabF, XDD1_3475.
3-Oxostearoyl-[acp] => (3R)-3-Hydroxyoctadecanoyl-[acyl-carrier protein]. 3-Oxostearoyl-[acp] + NADPH + H+ <=> (3R)-3-Hydroxyoctadecanoyl-[acyl-carrier protein] + NADP+ (R07763, EC 1.1.1.100). Catalysed by 3-oxoacyl-[acyl-carrier protein] reductase: fabG, XDD1_2683.
(3R)-3-Hydroxyoctadecanoyl-[acyl-carrier protein] => (2E)-Octadecenoyl-[acp]. (3R)-3-Hydroxyoctadecanoyl-[acyl-carrier protein] <=> (2E)-Octadecenoyl-[acp] + H2O (R07764, EC 2.3.1.-, 4.2.1.-). Catalysed by 3-hydroxyacyl-[acyl-carrier-protein] dehydratase: fabZ.
(2E)-Octadecenoyl-[acp] => Octadecanoyl-[acyl-carrier protein]. (2E)-Octadecenoyl-[acp] + NADH + H+ <=> Octadecanoyl-[acyl-carrier protein] + NAD+ (R07765, EC 1.3.1.9). Catalysed by enoyl-[acyl-carrier protein] reductase I: fabI.

Modules complete in this genome:
beta-Oxidation, acyl-CoA synthesis (M00086)
Fatty acid biosynthesis, initiation (M00082)
Fatty acid biosynthesis, elongation (M00083)
beta-Oxidation (M00087)
